One subsystem of Ruminococcus gnavus ATCC 29149 (cgj-tang/MAMBO_MCMC_run), a genome-scale metabolic model of Mediterraneibacter gnavus ATCC 29149: 12 reactions and 17 genes.
The model file names no subsystems; reactions are grouped by the subsystem or pathway that their identifiers have in BiGG, VMH, KEGG or MetaCyc, so a group may be only a fragment of its pathway.

1. 2-dehydro-3-deoxy-D-gluconate-6-phosphate, EC 4.1.2.14
   2-Dehydro-3-deoxy-D-gluconate 6-phosphate <-> Glyceraldehyde 3-phosphate + pyruvate  (cytosol)
   Genes: 411470.6.peg.909 [g263]

2. 2-Deoxy-D-ribose-5-phosphate acetaldehyde-lyase, EC 4.1.2.4
   2-deoxy-D-ribose 5-phosphate(2-) <-> acetaldehyde + Glyceraldehyde 3-phosphate  (cytosol)
   Genes: 0000000.0.peg.2224 [g252]

3. transaldolase, EC 2.2.1.2
   Glyceraldehyde 3-phosphate + Sedoheptulose 7-phosphate <-> D-Erythrose 4-phosphate + D-Fructose 6-phosphate  (cytosol)
   Genes: 411470.6.peg.2454 [g595] or 411470.6.peg.2682 [g596]

4. Sedoheptulose 1,7-bisphosphate D-glyceraldehyde-3-phosphate-lyase, EC 4.1.2.13
   Sedoheptulose 1,7-bisphosphate <-> Dihydroxyacetone phosphate + D-Erythrose 4-phosphate  (cytosol)
   Genes: 0000000.0.peg.1412 [g271]

5. transketolase, EC 2.2.1.1
   D-Erythrose 4-phosphate + D-xylulose 5-phosphate(2-) <-> D-Fructose 6-phosphate + Glyceraldehyde 3-phosphate  (cytosol)
   Genes: (411470.6.peg.2004 [g614] and 411470.6.peg.2005 [g615]) or (411470.6.peg.2683 [g616] and 411470.6.peg.2684 [g617])

6. transketolase, EC 2.2.1.1
   alpha-D-Ribose 5-phosphate + D-xylulose 5-phosphate(2-) <-> Glyceraldehyde 3-phosphate + Sedoheptulose 7-phosphate  (cytosol)
   Genes: (411470.6.peg.2004 [g614] and 411470.6.peg.2005 [g615]) or (411470.6.peg.2683 [g616] and 411470.6.peg.2684 [g617])

7. ATPSedoheptulose 7-phosphate 1-phosphotransferase, EC 2.7.1.11
   ATP + Sedoheptulose 7-phosphate -> ADP + proton + Sedoheptulose 1,7-bisphosphate  (cytosol)
   Genes: 0000000.0.peg.1178 [g498] or 0000000.0.peg.2540 [g500] or 0000000.0.peg.2677 [g501]

8. alpha-D-Glucose 6-phosphate ketol-isomerase, EC 5.3.1.9
   D-Glucose 6-phosphate <-> beta-D-glucose 6-phosphate  (cytosol)
   Genes: 0000000.0.peg.2745 [g305]

9. D-ribulokinase, EC 2.7.1.47
   ATP + D-ribulose -> ADP + proton + D-ribulose 5-phosphate(2-)  (cytosol)
   Genes: 0000000.0.peg.97 [g563]

10. ribulose 5-phosphate 3-epimerase, EC 5.1.3.1
   D-ribulose 5-phosphate(2-) <-> D-xylulose 5-phosphate(2-)  (cytosol)
   Genes: 0000000.0.peg.3024 [g574]

11. ribose-5-phosphate isomerase, EC 5.3.1.6
   alpha-D-Ribose 5-phosphate <-> D-ribulose 5-phosphate(2-)  (cytosol)
   Genes: 411470.6.peg.1397 [g575]

12. 2-Deoxy-D-ribose 1-phosphate 1,5-phosphomutase Pentose phosphate pathway EC:5.4.2.7
   2-Deoxy-D-ribose 1-phosphate <-> 2-deoxy-D-ribose 5-phosphate(2-)  (cytosol)
   Genes: 0000000.0.peg.2229 [g534]

Genes: 0000000.0.peg.2224, 411470.6.peg.909, 0000000.0.peg.1412, 0000000.0.peg.2745, 0000000.0.peg.1178, 0000000.0.peg.2540, 0000000.0.peg.2677, 0000000.0.peg.97, 0000000.0.peg.3024, 411470.6.peg.1397, 411470.6.peg.2454, 411470.6.peg.2682, 411470.6.peg.2004, 411470.6.peg.2005, 411470.6.peg.2683, 411470.6.peg.2684, 0000000.0.peg.2229

Subsystem: Pentose phosphate pathway